Path2Models BMID000000142427: Peptidoglycan biosynthesis
Organism: Azotobacter vinelandii CA
14 reactions and 10 genes.
The model assigns no subsystems; reactions are grouped by the KEGG pathway of their KEGG reaction, so a group may be only a fragment of its pathway. Arrows are two-way because the pipeline did not curate directions.

1. UDP-N-acetylmuramoyl-L-alanyl-D-glutamyl-meso-2,6-diaminoheptanedioate:D-alanyl-D-alanine ligase(ADP-forming), EC 6.3.2.10, 6.3.2.15
   H(+) + UDP-N-acetylmuramoyl-L-alanyl-D-glutamyl-6-carboxy-L-lysyl-D-alanyl-D-alanine + ADP + phosphate ⇌ UDP-N-acetylmuramoyl-L-alanyl-D-gamma-glutamyl-meso-2,6-diaminoheptanedioate(4-) + ATP + D-alanyl-D-alanine  (intracellular)
   Genes: AvCA_13210

2. D-alanine:D-alanine ligase (ADP-forming), EC 6.3.2.4
   H(+) + D-alanyl-D-alanine + ADP + phosphate ⇌ 2 D-alanine zwitterion + ATP  (intracellular)
   Genes: AvCA_13270

3. UDP-N-acetylmuramoyl-L-alanyl-D-glutamyl-L-lysine:alanyl-D-alanine ligase (ADP-forming), EC 6.3.2.10
   H(+) + ADP + UDP-N-acetyl-alpha-D-muramoyl-L-alanyl-gamma-D-glutamyl-L-lysyl-D-alanyl-D-alanine + phosphate ⇌ ATP + D-alanyl-D-alanine + UDP-N-acetylmuramoyl-L-alanyl-D-gamma-glutamyl-L-lysine(3-)  (intracellular)
   Genes: AvCA_13210

4. UDP-N-acetylmuramoyl-L-alanyl-D-glutamate:(L)-meso-2,6-diaminoheptanedioate gamma-ligase (ADP-forming), EC 6.3.2.13
   H(+) + UDP-N-acetylmuramoyl-L-alanyl-D-gamma-glutamyl-meso-2,6-diaminoheptanedioate(4-) + ADP + phosphate ⇌ ATP + meso-2,6-diaminopimelic acid dizwitterion + UDP-N-acetylmuramoyl-L-alanyl-D-glutamate(4-)  (intracellular)
   Genes: AvCA_13200

5. UDP-N-acetylmuramoyl-L-alanine:D-glutamate ligase(ADP-forming), EC 6.3.2.9
   H(+) + ADP + phosphate + UDP-N-acetylmuramoyl-L-alanyl-D-glutamate(4-) ⇌ UDP-N-acetylmuramoyl-L-alaninate(3-) + ATP + D-glutamate  (intracellular)
   Genes: AvCA_13230

6. UDP-N-acetylmuramate:L-alanine ligase (ADP-forming), EC 6.3.2.8
   H(+) + UDP-N-acetylmuramoyl-L-alaninate(3-) + ADP + phosphate ⇌ ATP + L-alanine zwitterion + UDP-N-acetyl-alpha-D-muramate  (intracellular)
   Genes: AvCA_13260

7. UDP-N-acetylmuramate:NADP+ oxidoreductase, EC 1.1.1.158
   H(+) + NADH(2-) + UDP-N-acetyl-3-O-(1-carboxylatovinyl)-alpha-D-glucosamine ⇌ UDP-N-acetyl-alpha-D-muramate + NAD(+)  (intracellular)
   Genes: AvCA_14800

8. UDP-N-acetylmuramate:NADP+ oxidoreductase, EC 1.1.1.158
   H(+) + UDP-N-acetyl-3-O-(1-carboxylatovinyl)-alpha-D-glucosamine + NADPH ⇌ NADP(+) + UDP-N-acetyl-alpha-D-muramate  (intracellular)
   Genes: AvCA_14800

9. undecaprenyl-diphosphate phosphohydrolase, EC 3.6.1.27
   H2O + Undecaprenyl diphosphate ⇌ H(+) + ditrans,octacis-undecaprenyl phosphate + phosphate  (intracellular)
   Genes: AvCA_28720

10. UDPMurAc(oyl-L-Ala-D-gamma-Glu-L-Lys-D-Ala-D-Ala):undecaprenyl-phosphate phospho-N-acetylmuramoyl-pentapeptide-transferase, EC 2.7.8.13
   undecaprenyldiphosphonato-N-acetylmuramoyl-L-alanyl-D-gamma-glutamyl-L-lysyl-D-alanyl-D-alanine + UMP(2-) ⇌ UDP-N-acetyl-alpha-D-muramoyl-L-alanyl-gamma-D-glutamyl-L-lysyl-D-alanyl-D-alanine + ditrans,octacis-undecaprenyl phosphate  (intracellular)
   Genes: AvCA_13220

11. UDP-N-acetylmuramoyl-L-alanyl-gamma-D-glutamyl-meso-2,6-diaminopimeloyl-D-alanyl-D-alanine:undecaprenyl-phosphate phospho-N-acetylmuramoyl-pentapeptide-transferase, EC 2.7.8.13
   UDP-N-acetylmuramoyl-L-alanyl-D-glutamyl-6-carboxy-L-lysyl-D-alanyl-D-alanine + ditrans,octacis-undecaprenyl phosphate ⇌ N-acetylmuramoyl-L-alanyl-D-glutamyl-meso-2,6-diaminopimelyl-D-alanyl-D-alanine-diphosphoundecaprenol + UMP(2-)  (intracellular)
   Genes: AvCA_13220

12. UDP-N-acetyl-D-glucosamine:undecaprenyl-diphospho-N-acetylmuramoyl-L-alanyl-gamma-D-glutamyl-meso-2,6-diaminopimeloyl-D-alanyl-D-alanine 4-beta-N-acetylglucosaminlytransferase, EC 2.4.1.227
   H(+) + N-acetylmuramoyl-L-alanyl-D-glutamyl-meso-2,6-diaminopimelyl-D-alanyl-D-alanine-diphosphoundecaprenyl-N-acetylglucosamine + UDP ⇌ N-acetylmuramoyl-L-alanyl-D-glutamyl-meso-2,6-diaminopimelyl-D-alanyl-D-alanine-diphosphoundecaprenol + UDP-N-acetyl-alpha-D-glucosamine(2-)  (intracellular)
   Genes: AvCA_13250

13. Phosphoenolpyruvate:UDP-N-acetyl-D-glucosamine 1-carboxyvinyl-transferase, EC 2.5.1.7
   UDP-N-acetyl-alpha-D-glucosamine(2-) + phosphoenolpyruvate ⇌ UDP-N-acetyl-3-O-(1-carboxylatovinyl)-alpha-D-glucosamine + phosphate  (intracellular)
   Genes: AvCA_12910

14. UDP-N-acetyl-D-glucosamine:N-acetyl-alpha-D-muramyl(oyl-L-Ala-gamma-D-Glu-L-Lys-D-Ala-D-Ala)-diphosphoundecaprenol 4-beta-N-acetylglucosaminlytransferase, EC 2.4.1.227
   H(+) + undecaprenyldiphosphonato-N-acetyl-(N-acetylglucosaminyl)muramoyl-L-alanyl-gamma-D-glutamyl-L-lysyl-D-alanyl-D-alanine + UDP ⇌ undecaprenyldiphosphonato-N-acetylmuramoyl-L-alanyl-D-gamma-glutamyl-L-lysyl-D-alanyl-D-alanine + UDP-N-acetyl-alpha-D-glucosamine(2-)  (intracellular)
   Genes: AvCA_13250

Genes: AvCA_13210, AvCA_13200, AvCA_13260, AvCA_13230, AvCA_13270, AvCA_12910, AvCA_14800, AvCA_28720, AvCA_13250, AvCA_13220